# Cardiolipin Biosynthesis CL(14:0/18:2(9Z,12Z)/18:0/20:4(5Z,8Z,11Z,14Z)) (SMP0201142, PW202835)

Organism: Homo sapiens
Category: Metabolic

## Description
Cardiolipin (CL) is an important component of the inner mitochondrial membrane where it constitutes about 20% of the total lipid composition. It is essential for the optimal function of numerous enzymes that are involved in mitochondrial energy metabolism (Wikipedia). Cardiolipin biosynthesis occurs mainly in the mitochondria, but there also exists an alternative synthesis route for CDP-diacylglycerol that takes place in the endoplasmic reticulum. This second route may supplement this pathway. All membrane-localized enzymes are coloured dark green in the image. First, dihydroxyacetone phosphate (or glycerone phosphate) from glycolysis is used by the cytosolic enzyme glycerol-3-phosphate dehydrogenase [NAD(+)] to synthesize sn-glycerol 3-phosphate. Second, the mitochondrial outer membrane enzyme glycerol-3-phosphate acyltransferase esterifies an acyl-group to the sn-1 position of sn-glycerol 3-phosphate to form 1-acyl-sn-glycerol 3-phosphate (lysophosphatidic acid or LPA). Third, the enzyme 1-acyl-sn-glycerol-3-phosphate acyltransferase converts LPA into phosphatidic acid (PA or 1,2-diacyl-sn-glycerol 3-phosphate) by esterifying an acyl-group to the sn-2 position of the glycerol backbone. PA is then transferred to the inner mitochondrial membrane to continue cardiolipin synthesis. Fourth, magnesium-dependent phosphatidate cytidylyltransferase catalyzes the conversion of PA into CDP-diacylglycerol. Fifth, CDP-diacylglycerol--glycerol-3-phosphate 3-phosphatidyltransferase synthesizes phosphatidylglycerophosphate (PGP). Sixth, phosphatidylglycerophosphatase and protein-tyrosine phosphatase dephosphorylates PGP to form phosphatidylglycerol (PG). Last, cardiolipin synthase catalyzes the synthesis of cardiolipin by transferring a phosphatidyl group from a second CDP-diacylglycerol to PG. It requires a divalent metal cation cofactor.

## Reactions among these elements
1. Dihydroxyacetone phosphate + NADH => Glycerol 3-phosphate + NAD; catalysed by Glycerol-3-phosphate dehydrogenase [NAD(+)], cytoplasmic (GPD1)
2. CDP-DG(14:0/18:2(9Z,12Z)) + Glycerol 3-phosphate => PGP(14:0/18:2(9Z,12Z)) + Cytidine monophosphate; catalysed by CDP-diacylglycerol--glycerol-3-phosphate 3-phosphatidyltransferase, mitochondrial
3. Tetradecanoyl-CoA  + Glycerol 3-phosphate => Coenzyme A + LysoPA(14:0/0:0); catalysed by Glycerol-3-phosphate acyltransferase (GPAM), glycerol-3-phosphate acyltransferase
4. LysoPA(14:0/0:0) + Linoleoyl-CoA => Coenzyme A + PA(14:0/18:2(9Z,12Z)); catalysed by 1-Acyl-sn-glycerol-3-phosphate acyltransferase epsilon

## Proteins
Glycerol-3-phosphate dehydrogenase [NAD(+)], cytoplasmic (GPD1, P21695); 1-Acyl-sn-glycerol-3-phosphate acyltransferase epsilon (AGPAT5, Q9NUQ2); Phosphatidate cytidylyltransferase 2 (CDS2, O95674); CDP-diacylglycerol--glycerol-3-phosphate 3-phosphatidyltransferase, mitochondrial (PGS1, Q32NB8); Phosphatidylglycerophosphatase and protein-tyrosine phosphatase 1 (PTPMT1, Q8WUK0); Cardiolipin synthase (CRLS1, Q9UJA2); Glycerol-3-phosphate acyltransferase

## Genes in the diagram
GPAM

## Metabolites
CDP-DG(14:0/18:2(9Z,12Z)); CDP-DG(18:0/20:4(5Z,8Z,11Z,14Z)); Coenzyme A; Cytidine monophosphate; Cytidine triphosphate; Dihydroxyacetone phosphate; Glycerol 3-phosphate; Hydrogen Ion; Linoleoyl-CoA; LysoPA(14:0/0:0); NAD; NADH; PA(14:0/18:2(9Z,12Z)); PG(16:0/16:0); PGP(14:0/18:2(9Z,12Z)); Phosphate; Pyrophosphate; Tetradecanoyl-CoA ; Water

## References
PMID 16678169, PMID 21173190, PMID 22409430, PMID 18238778, PMID 16460752, PMID 24549054, PMID 7772607, PMID 14702039, PMID 17974005